Valine, leucine and isoleucine degradation in Bacillus subtilis subsp. subtilis str. 168
Subsystem of PaH2_transposed_filled_constrained (YahyaFarooqi/AntiGEM), a genome-scale metabolic model of Bacillus subtilis subsp. subtilis str. 168. It holds 3 reactions and 4 genes.
The model file names no subsystems; reactions are grouped by the subsystem or pathway that their identifiers have in BiGG, VMH, KEGG or MetaCyc, so a group may be only a fragment of its pathway.

1. 2-oxoisovalerate dehydrogenase (acylating; 4-methyl-2-oxopentaoate), EC 1.2.1.25
   4-Methyl-2-oxopentanoate + CoA + NAD+ → CO2 + Isovaleryl-CoA + NADH  (cytosol)
   Genes: bkdAA and bkdAB and bkdB and lpdV

2. 2-oxoisovalerate dehydrogenase (acylating; 3-methyl-2-oxobutanoate), EC 1.2.1.25
   3-Methyl-2-oxobutanoate + CoA + NAD+ → CO2 + Isobutyryl-CoA + NADH  (cytosol)
   Genes: bkdAA and bkdAB and bkdB and lpdV

3. 2-oxoisovalerate dehydrogenase (acylating; 3-methyl-2-oxopentanoate), EC 1.2.1.25
   (S)-3-Methyl-2-oxopentanoate + CoA + NAD+ → 2-Methylbutanoyl-CoA + CO2 + NADH  (cytosol)
   Genes: bkdAA and bkdAB and bkdB and lpdV